Transport, Inner Membrane in Trichodesmium erythraeum IMS101
Subsystem of KBase model GCF_000014265.1, a genome-scale metabolic model of Trichodesmium erythraeum IMS101. It holds 18 reactions and 18 genes.
The model file names no subsystems; reactions are grouped by the subsystem or pathway that their identifiers have in BiGG, VMH, KEGG or MetaCyc, so a group may be only a fragment of its pathway.

1. D-galactose transport via ABC system
   H2O [cytosol] + ATP [cytosol] + Galactose [extracellular space] → ADP [cytosol] + Phosphate [cytosol] + H+ [cytosol] + Galactose [cytosol]
   Genes: TERY_RS03790 and TERY_RS03785 and TERY_RS03780

2. D-glucosamine transport via PEP:Pyr PTS
   Phosphoenolpyruvate [cytosol] + GLUM [extracellular space] ⇌ Pyruvate [cytosol] + D-Glucosamine phosphate [cytosol]
   Genes: TERY_RS20440

3. D-fructose transport via PEP:Pyr PTS
   Phosphoenolpyruvate [cytosol] + D-Fructose [extracellular space] ⇌ Pyruvate [cytosol] + D-fructose-1-phosphate [cytosol]
   Genes: TERY_RS20440

4. mannitol transport via PEP:Pyr PTS
   Phosphoenolpyruvate [cytosol] + D-Mannitol [extracellular space] ⇌ Pyruvate [cytosol] + D-mannitol-1-phosphate [cytosol]
   Genes: TERY_RS20440

5. maltose transport via PEP:Pyr PTS
   Phosphoenolpyruvate [cytosol] + Maltose [extracellular space] ⇌ Pyruvate [cytosol] + maltose-6-phosphate [cytosol]
   Genes: TERY_RS20440

6. sucrose transport via PEP:Pyr PTS
   Phosphoenolpyruvate [cytosol] + Sucrose [extracellular space] ⇌ Pyruvate [cytosol] + 6-Phosphosucrose [cytosol]
   Genes: TERY_RS20440

7. Galactitol transport via PEP:Pyr PTS
   Phosphoenolpyruvate [cytosol] + Dulcose [extracellular space] ⇌ Pyruvate [cytosol] + Galactitol 1-phosphate [cytosol]
   Genes: TERY_RS20440

8. N-Acetyl-D-glucosamine transport via PEP:Pyr PTS
   Phosphoenolpyruvate [cytosol] + N-Acetyl-D-glucosamine [extracellular space] ⇌ Pyruvate [cytosol] + N-Acetyl-D-glucosamine 6-phosphate [cytosol]
   Genes: TERY_RS20440

9. arbutin transport via PEP:Pyr PTS
   Phosphoenolpyruvate [cytosol] + Ursin [extracellular space] ⇌ Pyruvate [cytosol] + Arbutin-6P [cytosol]
   Genes: TERY_RS20440

10. D-sorbitol transport via PEP:Pyr PTS
   Phosphoenolpyruvate [cytosol] + Sorbitol [extracellular space] ⇌ Pyruvate [cytosol] + Sorbitol 6-phosphate [cytosol]
   Genes: TERY_RS20440

11. D-mannose transport via PEP:Pyr PTS
   Phosphoenolpyruvate [cytosol] + D-Mannose [extracellular space] ⇌ Pyruvate [cytosol] + D-mannose-6-phosphate [cytosol]
   Genes: TERY_RS20440

12. D-glucose transport via PEP:Pyr PTS
   D-Glucose [extracellular space] + Phosphoenolpyruvate [cytosol] ⇌ Pyruvate [cytosol] + D-glucose-6-phosphate [cytosol]
   Genes: TERY_RS20440

13. trehalose transport via PEP:Pyr PTS
   Phosphoenolpyruvate [cytosol] + TRHL [extracellular space] ⇌ Pyruvate [cytosol] + Trehalose 6-phosphate [cytosol]
   Genes: TERY_RS20440

14. spermidine transport via ABC system, EC 3.6.3.31
   H2O [cytosol] + ATP [cytosol] + Spermidine [extracellular space] → ADP [cytosol] + Phosphate [cytosol] + H+ [cytosol] + Spermidine [cytosol]
   Genes: TERY_RS06175 and TERY_RS13520 and TERY_RS13515 and TERY_RS13525 and TERY_RS13605 and TERY_RS13460 and TERY_RS13455 and TERY_RS13445 and TERY_RS13450 and TERY_RS13510

15. putrescine transport via ABC system, EC 3.6.3.31
   H2O [cytosol] + ATP [cytosol] + Putrescine [extracellular space] → ADP [cytosol] + Phosphate [cytosol] + H+ [cytosol] + Putrescine [cytosol]
   Genes: TERY_RS06175 and TERY_RS13520 and TERY_RS13515 and TERY_RS13525 and TERY_RS13460 and TERY_RS13605 and TERY_RS13455 and TERY_RS13445 and TERY_RS13450 and TERY_RS13510

16. Glycine betaine transport via ABC system, EC 3.A.1.12.-
   H2O [cytosol] + ATP [cytosol] + BET [extracellular space] → ADP [cytosol] + Phosphate [cytosol] + H+ [cytosol] + BET [cytosol]
   Genes: TERY_RS19750 or (TERY_RS06760 and TERY_RS06765)

17. nonpolar-amino-acid-transporting ATPase, EC 3.6.3.22
   H2O [cytosol] + ATP [cytosol] + L-Proline [extracellular space] → ADP [cytosol] + Phosphate [cytosol] + H+ [cytosol] + L-Proline [cytosol]
   Genes: TERY_RS19750 or (TERY_RS06760 and TERY_RS06765)

18. monosaccharide-transporting ATPase, EC 3.6.3.17
   H2O [cytosol] + ATP [cytosol] + D-Ribose [extracellular space] → ADP [cytosol] + Phosphate [cytosol] + H+ [cytosol] + D-Ribose [cytosol]
   Genes: TERY_RS17730

Genes: TERY_RS03790, TERY_RS03785, TERY_RS03780, TERY_RS20440, TERY_RS06175, TERY_RS13520, TERY_RS13515, TERY_RS13525, TERY_RS13605, TERY_RS13460, TERY_RS13455, TERY_RS13445, TERY_RS13450, TERY_RS13510, TERY_RS19750, TERY_RS06760, TERY_RS06765, TERY_RS17730